AGORA2 Staphylococcus aureus 3957: Histidine metabolism
Organism: Staphylococcus aureus 3957
17 reactions and 17 genes.

reaction | equation | compartment | EC | gene rule | PMID
ATP phosphoribosyltransferase | ATP + 5-Phospho-alpha-D-ribose 1-diphosphate -> Diphosphate + 1-(5-Phosphoribosyl)-ATP | cytosol | 2.4.2.17 | 1278071.4.972_2.peg or 1278071.4.973_1.peg | -
phosphoribosyl-ATP pyrophosphatase | H2O + 1-(5-Phosphoribosyl)-ATP -> H+ + Diphosphate + 1-(5-Phosphoribosyl)-AMP | cytosol | 3.6.1.31 | 1278071.4.980_5_4.peg | -
phosphoribosyl-AMP cyclohydrolase | H2O + 1-(5-Phosphoribosyl)-AMP -> 1-(5-Phosphoribosyl)-5-[(5-phosphoribosylamino)methylideneamino]imidazole-4-carboxamide | cytosol | 3.5.4.19 | 1278071.4.980_5_4.peg | -
1-(5-phosphoribosyl)-5-[(5-phosphoribosylamino)methylideneamino)imidazole-4-carboxamide isomerase | 1-(5-Phosphoribosyl)-5-[(5-phosphoribosylamino)methylideneamino]imidazole-4-carboxamide <-> 5-[(5-phospho-1-deoxyribulos-1-ylamino)methylideneamino]-1-(5-phosphoribosyl)imidazole-4-carboxamide | cytosol | 5.3.1.16 | 1278071.4.978_6.peg | -
Imidazole-glycerol-3-phosphate synthase | L-glutamine + 5-[(5-phospho-1-deoxyribulos-1-ylamino)methylideneamino]-1-(5-phosphoribosyl)imidazole-4-carboxamide -> 5-Amino-1-(5-Phospho-D-ribosyl)imidazole-4-carboxamide + D-erythro-1-(Imidazol-4-yl)glycerol 3-phosphate + L-glutamate + H+ | cytosol | 2.4.2.- | 1278071.4.977_7.peg | -
imidazoleglycerol-phosphate dehydratase | D-erythro-1-(Imidazol-4-yl)glycerol 3-phosphate -> H2O + 3-(Imidazol-4-yl)-2-oxopropyl phosphate | cytosol | 4.2.1.19 | 1278071.4.976_8.peg | -
Histidinol-phosphate aminotransferase (EC 2.6.1.9) | 2-Oxoglutarate + L-Histidinol phosphate <-> L-glutamate + 3-(Imidazol-4-yl)-2-oxopropyl phosphate | cytosol | 2.6.1.9 | G348_RS0105420 and G348_RS0107550 | -
histidinol-phosphatase | H2O + L-Histidinol phosphate -> L-Histidinol + phosphate | cytosol | 3.1.3.15 | - | -
histidinol dehydrogenase | H2O + L-Histidinol + 2 NAD+ -> 3 H+ + L-histidine + 2 NADH | cytosol | 1.1.1.23 | 1278071.4.974_15.peg | -
Histidase | L-histidine -> Ammonium + Urocanate | cytosol | 4.3.1.3 | G348_RS0100505 | -
Urocanase | H2O + Urocanate -> 4-Imidazolone-5-propanoate | cytosol | 4.2.1.49 | G348_RS0103475 | -
Imidazolonepropionase | 4-Imidazolone-5-propanoate + H2O -> N-Formimidoyl-L-glutamate + H+ | cytosol | 3.5.2.7 | G348_RS0103480 | -
formimidoylglutamase | N-Formimidoyl-L-glutamate + H2O + H+ -> Formamide + L-glutamate | cytosol | 3.5.3.8 | G348_RS0104585 | -
L-histidinol:NAD+ oxidoreductase | L-Histidinol + NAD+ <-> H+ + L-Histidinal + NADH | cytosol | - | G348_RS0105415 | -
L-histidinal:NAD+ oxidoreductase | H2O + L-Histidinal + NAD+ -> 2 H+ + L-histidine + NADH | cytosol | - | G348_RS0105415 | -
Imidazole Acetaldeyde Dehydrogenase | H2O + imidazole-4-acetaldehyde + NAD+ -> 2 H+ + imidazol-4-ylacetate + NADH | cytosol | 1.2.1.3 | G348_RS0103675 or G348_RS0101945 | -
iad[c] amidohydrolase | H2O + Indole-3-acetamide -> indole-3-acetate + Ammonium | cytosol | 3.5.1.4 | G348_RS0114100 | -